Glycerophospholipid Metabolism in Escherichia coli str. K-12 substr. MG1655 (part 2 of 2)
Subsystem of model (coltonlloyd/OptAux), a genome-scale metabolic model of Escherichia coli str. K-12 substr. MG1655. It holds 246 reactions and 24 genes.

- Octadecenoate (n-C18:1) + ATP + 2-Acyl-sn-glycero-3-phosphoglycerol (n-C18:1) -> Diphosphate + AMP + Phosphatidylglycerol (dioctadec-11-enoyl, n-C18:1) in the cytosol. 2-acyl-glycerophospho-glycerol acyltransferase (n-C18:1), encoded by aas.
- NADH + Acetol + H+ -> NAD+ + (R)-Propane-1,2-diol in the cytosol. Aldose reductase (acetol), encoded by gldA.
- H2O + Sn-Glycero-3-phosphocholine -> Choline + Glycerol 3-phosphate + H+ in the cytosol. Glycerophosphodiester phosphodiesterase (Glycerophosphocholine) (EC 3.1.4.2, 3.1.4.46), encoded by ugpQ.
- Sn-Glycero-3-phosphocholine + H2O -> Glycerol 3-phosphate + Choline + H+ in the periplasm. Glycerophosphodiester phosphodiesterase (Glycerophosphocholine) (EC 3.1.4.2, 3.1.4.46), encoded by glpQ.
- H2O + Glycerophosphoserine -> Glycerol 3-phosphate + L-Serine + H+ in the cytosol. Glycerophosphodiester phosphodiesterase (Glycerophosphoserine) (EC 3.1.4.46), encoded by ugpQ.
- H2O + Glycerophosphoserine -> L-Serine + H+ + Glycerol 3-phosphate in the periplasm. Glycerophosphodiester phosphodiesterase (Glycerophosphoserine) (EC 3.1.4.46), encoded by glpQ.
- H2O + Sn-Glycero-3-phospho-1-inositol -> Glycerol 3-phosphate + Myo-Inositol + H+ in the cytosol. Glycerophosphodiester phosphodiesterase (Glycerophosphoinositol) (EC 3.1.4.44), encoded by ugpQ.
- Sn-Glycero-3-phospho-1-inositol + H2O -> Myo-Inositol + H+ + Glycerol 3-phosphate in the periplasm. Glycerophosphodiester phosphodiesterase (Glycerophosphoinositol) (EC 3.1.4.44), encoded by glpQ.
- H2O + 2-dodecanoyl-sn-glycerol 3-phosphate -> Dodecanoate (n-C12:0) + Glycerol 3-phosphate + 2 H+ in the cytosol. Lysophospholipase L2 (2-acylglycerophosphotidate, n-C12:0) (EC 3.1.1.5), encoded by pldB.
- H2O + 2-tetradecanoyl-sn-glycerol 3-phosphate -> Glycerol 3-phosphate + 2 H+ + Tetradecanoate (n-C14:0) in the cytosol. Lysophospholipase L2 (2-acylglycerophosphotidate, n-C14:0) (EC 3.1.1.5), encoded by pldB.
- 2-tetradec-7-enoyl-sn-glycerol 3-phosphate + H2O -> Glycerol 3-phosphate + 2 H+ + Tetradecenoate (n-C14:1) in the cytosol. Lysophospholipase L2 (2-acylglycerophosphotidate, n-C14:1) (EC 3.1.1.5), encoded by pldB.
- 2-hexadecanoyl-sn-glycerol 3-phosphate + H2O -> Glycerol 3-phosphate + Hexadecanoate (n-C16:0) + 2 H+ in the cytosol. Lysophospholipase L2 (2-acylglycerophosphotidate, n-C16:0) (EC 3.1.1.5), encoded by pldB.
- 2-hexadec-9-enoyl-sn-glycerol 3-phosphate + H2O -> Hexadecenoate (n-C16:1) + Glycerol 3-phosphate + 2 H+ in the cytosol. Lysophospholipase L2 (2-acylglycerophosphotidate, n-C16:1), encoded by pldB.
- H2O + 2-octadecanoyl-sn-glycerol 3-phosphate -> Glycerol 3-phosphate + 2 H+ + Octadecanoate (n-C18:0) in the cytosol. Lysophospholipase L2 (2-acylglycerophosphotidate, n-C18:0) (EC 3.1.1.5), encoded by pldB.
- H2O + 2-octadec-11-enoyl-sn-glycerol 3-phosphate -> Octadecenoate (n-C18:1) + Glycerol 3-phosphate + 2 H+ in the cytosol. Lysophospholipase L2 (2-acylglycerophosphotidate, n-C18:1), encoded by pldB.
- 2-Acyl-sn-glycero-3-phosphoethanolamine (n-C12:0) + H2O -> Dodecanoate (n-C12:0) + H+ + Sn-Glycero-3-phosphoethanolamine in the cytosol. Lysophospholipase L2 (2-acylglycerophosphoethanolamine, n-C12:0), encoded by pldB.
- H2O + 2-Acyl-sn-glycero-3-phosphoethanolamine (n-C14:0) -> Tetradecanoate (n-C14:0) + H+ + Sn-Glycero-3-phosphoethanolamine in the cytosol. Lysophospholipase L2 (2-acylglycerophosphoethanolamine, n-C14:0), encoded by pldB.
- H2O + 2-Acyl-sn-glycero-3-phosphoethanolamine (n-C14:1) -> Sn-Glycero-3-phosphoethanolamine + Tetradecenoate (n-C14:1) + H+ in the cytosol. Lysophospholipase L2 (2-acylglycerophosphoethanolamine, n-C14:1), encoded by pldB.
- H2O + 2-Acyl-sn-glycero-3-phosphoethanolamine (n-C16:0) -> Hexadecanoate (n-C16:0) + H+ + Sn-Glycero-3-phosphoethanolamine in the cytosol. Lysophospholipase L2 (2-acylglycerophosphoethanolamine, n-C16:0) (EC 3.1.1.5), encoded by pldB.
- H2O + 2-Acyl-sn-glycero-3-phosphoethanolamine (n-C16:1) -> Hexadecenoate (n-C16:1) + Sn-Glycero-3-phosphoethanolamine + H+ in the cytosol. Lysophospholipase L2 (2-acylglycerophosphoethanolamine, n-C16:1), encoded by pldB.
- 2-Acyl-sn-glycero-3-phosphoethanolamine (n-C18:0) + H2O -> Octadecanoate (n-C18:0) + H+ + Sn-Glycero-3-phosphoethanolamine in the cytosol. Lysophospholipase L2 (2-acylglycerophosphoethanolamine, n-C18:0) (EC 3.1.1.5), encoded by pldB.
- H2O + 2-Acyl-sn-glycero-3-phosphoethanolamine (n-C18:1) -> Octadecenoate (n-C18:1) + Sn-Glycero-3-phosphoethanolamine + H+ in the cytosol. Lysophospholipase L2 (2-acylglycerophosphoethanolamine, n-C18:1), encoded by pldB.
- H2O + 2-Acyl-sn-glycero-3-phosphoglycerol (n-C12:0) -> Dodecanoate (n-C12:0) + Glycerophosphoglycerol + H+ in the cytosol. Lysophospholipase L2 (2-acylglycerophosphoglycerol, n-C12:0), encoded by pldB.
- 2-Acyl-sn-glycero-3-phosphoglycerol (n-C14:0) + H2O -> Glycerophosphoglycerol + H+ + Tetradecanoate (n-C14:0) in the cytosol. Lysophospholipase L2 (2-acylglycerophosphoglycerol, n-C14:0), encoded by pldB.
- H2O + 2-Acyl-sn-glycero-3-phosphoglycerol (n-C14:1) -> Glycerophosphoglycerol + H+ + Tetradecenoate (n-C14:1) in the cytosol. Lysophospholipase L2 (2-acylglycerophosphoglycerol, n-C14:1), encoded by pldB.
- 2-Acyl-sn-glycero-3-phosphoglycerol (n-C16:0) + H2O -> Glycerophosphoglycerol + Hexadecanoate (n-C16:0) + H+ in the cytosol. Lysophospholipase L2 (2-acylglycerophosphoglycerol, n-C16:0), encoded by pldB.
- H2O + 2-Acyl-sn-glycero-3-phosphoglycerol (n-C16:1) -> Hexadecenoate (n-C16:1) + Glycerophosphoglycerol + H+ in the cytosol. Lysophospholipase L2 (2-acylglycerophosphoglycerol, n-C16:1), encoded by pldB.
- H2O + 2-Acyl-sn-glycero-3-phosphoglycerol (n-C18:0) -> Glycerophosphoglycerol + H+ + Octadecanoate (n-C18:0) in the cytosol. Lysophospholipase L2 (2-acylglycerophosphoglycerol, n-C18:0), encoded by pldB.
- H2O + 2-Acyl-sn-glycero-3-phosphoglycerol (n-C18:1) -> Glycerophosphoglycerol + Octadecenoate (n-C18:1) + H+ in the cytosol. Lysophospholipase L2 (2-acylglycerophosphoglycerol, n-C18:1), encoded by pldB.
- H2O + Phosphatidylglycerophosphate (didodecanoyl, n-C12:0) -> Phosphate + Phosphatidylglycerol (didodecanoyl, n-C12:0) in the periplasm. Phosphatidylglycerol phosphate phosphatase (periplasm, n-C14:0) (EC 3.1.3.27), encoded by pgpA or pgpB.
- 2 Phosphatidylglycerol (didodecanoyl, n-C12:0) <-> Glycerol + Cardiolipin (tetradodecanoyl, n-C12:0) in the periplasm. Cardiolipin synthase (periplasmic, n-C12:0), encoded by clsB or clsA.
- H2O + Cardiolipin (tetradodecanoyl, n-C12:0) -> H+ + Phosphatidylglycerol (didodecanoyl, n-C12:0) + 1,2-didodecanoyl-sn-glycerol 3-phosphate in the periplasm. Cardiolipin hydrolase (periplasm, n-C12:0), no gene assigned.
- H2O + 1,2-didodecanoyl-sn-glycerol 3-phosphate -> Phosphate + 1,2-Diacyl-sn-glycerol (didodecanoyl, n-C12:0) in the periplasm. Phosphatidate phosphatase (periplasmic, n-C12:0), encoded by pgpB.
- H2O + 1,2-didodecanoyl-sn-glycerol 3-phosphate -> Dodecanoate (n-C12:0) + 2-dodecanoyl-sn-glycerol 3-phosphate in the periplasm. Phospholipase A1 (phosphatidate, n-C12:0) (periplasm) (EC 3.1.1.32), encoded by pldA.
- H2O + 1,2-didodecanoyl-sn-glycerol 3-phosphate -> 1-dodecanoyl-sn-glycerol 3-phosphate + Dodecanoate (n-C12:0) + H+ in the periplasm. Phospholipase A2 (phosphatidate, n-C12:0) (periplasm) (EC 3.1.1.4), encoded by pldA.
- H2O + 1-dodecanoyl-sn-glycerol 3-phosphate -> Dodecanoate (n-C12:0) + H+ + Glycerol 3-phosphate in the periplasm. Lysophospholipase L1 (2-acylglycerophosphotidate, n-C12:0) (periplasm) (EC 3.1.1.5), encoded by tesA.
- H2O + Phosphatidylglycerol (didodecanoyl, n-C12:0) -> Dodecanoate (n-C12:0) + H+ + 2-Acyl-sn-glycero-3-phosphoglycerol (n-C12:0) in the periplasm. Phospholipase A1 (phosphatidylglycerol, n-C12:0) (periplasm), encoded by pldA.
- H2O + Phosphatidylglycerol (didodecanoyl, n-C12:0) -> Dodecanoate (n-C12:0) + H+ + 1-Acyl-sn-glycero-3-phosphoglycerol (n-C12:0) in the periplasm. Phospholipase A2 (phosphatidylglycerol, n-C12:0) (periplasm), encoded by pldA.
- H2O + 1-Acyl-sn-glycero-3-phosphoglycerol (n-C12:0) -> Glycerophosphoglycerol + Dodecanoate (n-C12:0) + H+ in the periplasm. Lysophospholipase L1 (2-acylglycerophosphoglycerol, n-C12:0) (periplasm), encoded by tesA.
- H2O + Glycerophosphoglycerol -> H+ + Glycerol + Glycerol 3-phosphate in the periplasm. Glycerophosphodiester phosphodiesterase (Glycerophosphoglycerol) (EC 3.1.4.46), encoded by glpQ.
- 2 Phosphatidylglycerol (ditetradecanoyl, n-C14:0) <-> Cardiolipin (tetratetradecanoyl, n-C14:0) + Glycerol in the periplasm. Cardiolipin synthase (periplasmic, n-C14:0), encoded by clsA or clsB.
- Cardiolipin (tetratetradecanoyl, n-C14:0) + H2O -> 1,2-ditetradecanoyl-sn-glycerol 3-phosphate + Phosphatidylglycerol (ditetradecanoyl, n-C14:0) + H+ in the periplasm. Cardiolipin hydrolase (periplasm, n-C14:0), no gene assigned.
- 1,2-ditetradecanoyl-sn-glycerol 3-phosphate + H2O -> Phosphate + 1,2-Diacyl-sn-glycerol (ditetradecanoyl, n-C14:0) in the periplasm. Phosphatidate phosphatase (periplasmic, n-C14:0), encoded by pgpB.
- 1,2-ditetradecanoyl-sn-glycerol 3-phosphate + H2O -> Tetradecanoate (n-C14:0) + 2-tetradecanoyl-sn-glycerol 3-phosphate in the periplasm. Phospholipase A1 (phosphatidate, n-C14:0) (periplasm) (EC 3.1.1.32), encoded by pldA.
- 1,2-ditetradecanoyl-sn-glycerol 3-phosphate + H2O -> 1-tetradecanoyl-sn-glycerol 3-phosphate + H+ + Tetradecanoate (n-C14:0) in the periplasm. Phospholipase A2 (phosphatidate, n-C14:0) (periplasm) (EC 3.1.1.4), encoded by pldA.
- 1-tetradecanoyl-sn-glycerol 3-phosphate + H2O -> Glycerol 3-phosphate + H+ + Tetradecanoate (n-C14:0) in the periplasm. Lysophospholipase L1 (2-acylglycerophosphotidate, n-C14:0) (periplasm) (EC 3.1.1.5), encoded by tesA.
- Phosphatidylglycerol (ditetradecanoyl, n-C14:0) + H2O -> 2-Acyl-sn-glycero-3-phosphoglycerol (n-C14:0) + Tetradecanoate (n-C14:0) + H+ in the periplasm. Phospholipase A1 (phosphatidylglycerol, n-C14:0) (periplasm), encoded by pldA.
- H2O + Phosphatidylglycerol (ditetradecanoyl, n-C14:0) -> 1-Acyl-sn-glycero-3-phosphoglycerol (n-C14:0) + H+ + Tetradecanoate (n-C14:0) in the periplasm. Phospholipase A2 (phosphatidylglycerol, n-C14:0) (periplasm), encoded by pldA.
- H2O + 1-Acyl-sn-glycero-3-phosphoglycerol (n-C14:0) -> Glycerophosphoglycerol + H+ + Tetradecanoate (n-C14:0) in the periplasm. Lysophospholipase L1 (2-acylglycerophosphoglycerol, n-C14:0) (periplasm), encoded by tesA.
- 2 Phosphatidylglycerol (ditetradec-7-enoyl, n-C14:1) <-> Cardiolipin (tetratetradec-7-enoyl, n-C14:1) + Glycerol in the periplasm. Cardiolipin synthase (periplasmic, n-C14:1), encoded by clsB or clsA.
- H2O + Cardiolipin (tetratetradec-7-enoyl, n-C14:1) -> Phosphatidylglycerol (ditetradec-7-enoyl, n-C14:1) + H+ + 1,2-ditetradec-7-enoyl-sn-glycerol 3-phosphate in the periplasm. Cardiolipin hydrolase (periplasm, n-C14:1), no gene assigned.
- 1,2-ditetradec-7-enoyl-sn-glycerol 3-phosphate + H2O -> Phosphate + 1,2-Diacyl-sn-glycerol (ditetradec-7-enoyl, n-C14:1) in the periplasm. Phosphatidate phosphatase (periplasmic, n-C14:1), encoded by pgpB.
- H2O + 1,2-ditetradec-7-enoyl-sn-glycerol 3-phosphate -> Tetradecenoate (n-C14:1) + 2-tetradec-7-enoyl-sn-glycerol 3-phosphate in the periplasm. Phospholipase A1 (phosphatidate, n-C14:1) (periplasm) (EC 3.1.1.32), encoded by pldA.
- H2O + 1,2-ditetradec-7-enoyl-sn-glycerol 3-phosphate -> Tetradecenoate (n-C14:1) + H+ + 1-tetradec-7-enoyl-sn-glycerol 3-phosphate in the periplasm. Phospholipase A2 (phosphatidate, n-C14:1) (periplasm) (EC 3.1.1.4), encoded by pldA.
- H2O + 1-tetradec-7-enoyl-sn-glycerol 3-phosphate -> Tetradecenoate (n-C14:1) + H+ + Glycerol 3-phosphate in the periplasm. Lysophospholipase L1 (2-acylglycerophosphotidate, n-C14:1) (periplasm) (EC 3.1.1.5), encoded by tesA.
- H2O + Phosphatidylglycerol (ditetradec-7-enoyl, n-C14:1) -> 2-Acyl-sn-glycero-3-phosphoglycerol (n-C14:1) + Tetradecenoate (n-C14:1) + H+ in the periplasm. Phospholipase A1 (phosphatidylglycerol, n-C14:1) (periplasm), encoded by pldA.
- H2O + Phosphatidylglycerol (ditetradec-7-enoyl, n-C14:1) -> Tetradecenoate (n-C14:1) + 1-Acyl-sn-glycero-3-phosphoglycerol (n-C14:1) + H+ in the periplasm. Phospholipase A2 (phosphatidylglycerol, n-C14:1) (periplasm), encoded by pldA.
- H2O + 1-Acyl-sn-glycero-3-phosphoglycerol (n-C14:1) -> Glycerophosphoglycerol + Tetradecenoate (n-C14:1) + H+ in the periplasm. Lysophospholipase L1 (2-acylglycerophosphoglycerol, n-C14:1) (periplasm), encoded by tesA.
- 2 Phosphatidylglycerol (dihexadecanoyl, n-C16:0) <-> Cardiolipin (tetrahexadecanoyl, n-C16:0) + Glycerol in the periplasm. Cardiolipin synthase (periplasmic, n-C16:0), encoded by clsB or clsA.
- H2O + Cardiolipin (tetrahexadecanoyl, n-C16:0) -> Phosphatidylglycerol (dihexadecanoyl, n-C16:0) + 1,2-dihexadecanoyl-sn-glycerol 3-phosphate + H+ in the periplasm. Cardiolipin hydrolase (periplasm, n-C16:0), no gene assigned.
- 1,2-dihexadecanoyl-sn-glycerol 3-phosphate + H2O -> 1,2-Diacyl-sn-glycerol (dihexadecanoyl, n-C16:0) + Phosphate in the periplasm. Phosphatidate phosphatase (periplasmic, n-C16:0) (EC 3.1.3.4), encoded by pgpB.
- H2O + 1,2-dihexadecanoyl-sn-glycerol 3-phosphate -> 2-hexadecanoyl-sn-glycerol 3-phosphate + Hexadecanoate (n-C16:0) in the periplasm. Phospholipase A1 (phosphatidate, n-C16:0) (periplasm) (EC 3.1.1.32), encoded by pldA.
- H2O + 1,2-dihexadecanoyl-sn-glycerol 3-phosphate -> H+ + 1-hexadecanoyl-sn-glycerol 3-phosphate + Hexadecanoate (n-C16:0) in the periplasm. Phospholipase A2 (phosphatidate, n-C16:0) (periplasm) (EC 3.1.1.4), encoded by pldA.
- H2O + 1-hexadecanoyl-sn-glycerol 3-phosphate -> Glycerol 3-phosphate + H+ + Hexadecanoate (n-C16:0) in the periplasm. Lysophospholipase L1 (2-acylglycerophosphotidate, n-C16:0) (periplasm) (EC 3.1.1.5), encoded by tesA.
- Phosphatidylglycerol (dihexadecanoyl, n-C16:0) + H2O -> 2-Acyl-sn-glycero-3-phosphoglycerol (n-C16:0) + H+ + Hexadecanoate (n-C16:0) in the periplasm. Phospholipase A1 (phosphatidylglycerol, n-C16:0) (periplasm), encoded by pldA.
- Phosphatidylglycerol (dihexadecanoyl, n-C16:0) + H2O -> 1-Acyl-sn-glycero-3-phosphoglycerol (n-C16:0) + H+ + Hexadecanoate (n-C16:0) in the periplasm. Phospholipase A2 (phosphatidylglycerol, n-C16:0) (periplasm), encoded by pldA.
- H2O + 1-Acyl-sn-glycero-3-phosphoglycerol (n-C16:0) -> Glycerophosphoglycerol + H+ + Hexadecanoate (n-C16:0) in the periplasm. Lysophospholipase L1 (2-acylglycerophosphoglycerol, n-C16:0) (periplasm), encoded by tesA.
- 2 Phosphatidylglycerol (dihexadec-9-enoyl, n-C16:1) <-> Cardiolipin (tetrahexadec-9-enoyl, n-C16:1) + Glycerol in the periplasm. Cardiolipin synthase (periplasmic, n-C16:1), encoded by clsA or clsB.
- Cardiolipin (tetrahexadec-9-enoyl, n-C16:1) + H2O -> Phosphatidylglycerol (dihexadec-9-enoyl, n-C16:1) + 1,2-dihexadec-9-enoyl-sn-glycerol 3-phosphate + H+ in the periplasm. Cardiolipin hydrolase (periplasm, n-C16:1), no gene assigned.
- 1,2-dihexadec-9-enoyl-sn-glycerol 3-phosphate + H2O -> Phosphate + 1,2-Diacyl-sn-glycerol (dihexadec-9-enoyl, n-C16:1) in the periplasm. Phosphatidate phosphatase (periplasmic, n-C16:1), encoded by pgpB.
- 1,2-dihexadec-9-enoyl-sn-glycerol 3-phosphate + H2O -> Hexadecenoate (n-C16:1) + 2-hexadec-9-enoyl-sn-glycerol 3-phosphate in the periplasm. Phospholipase A1 (phosphatidate, n-C16:1) (periplasm), encoded by pldA.
- H2O + 1,2-dihexadec-9-enoyl-sn-glycerol 3-phosphate -> Hexadecenoate (n-C16:1) + 1-hexadec-9-enoyl-sn-glycerol 3-phosphate + H+ in the periplasm. Phospholipase A2 (phosphatidate, n-C16:1) (periplasm), encoded by pldA.
- 1-hexadec-9-enoyl-sn-glycerol 3-phosphate + H2O -> Glycerol 3-phosphate + Hexadecenoate (n-C16:1) + H+ in the periplasm. Lysophospholipase L1 (2-acylglycerophosphotidate, n-C16:1) (periplasm), encoded by tesA.
- Phosphatidylglycerol (dihexadec-9-enoyl, n-C16:1) + H2O -> 2-Acyl-sn-glycero-3-phosphoglycerol (n-C16:1) + Hexadecenoate (n-C16:1) + H+ in the periplasm. Phospholipase A1 (phosphatidylglycerol, n-C16:1) (periplasm), encoded by pldA.
- Phosphatidylglycerol (dihexadec-9-enoyl, n-C16:1) + H2O -> 1-Acyl-sn-glycero-3-phosphoglycerol (n-C16:1) + Hexadecenoate (n-C16:1) + H+ in the periplasm. Phospholipase A2 (phosphatidylglycerol, n-C16:1) (periplasm), encoded by pldA.
- H2O + 1-Acyl-sn-glycero-3-phosphoglycerol (n-C16:1) -> Hexadecenoate (n-C16:1) + Glycerophosphoglycerol + H+ in the periplasm. Lysophospholipase L1 (2-acylglycerophosphoglycerol, n-C16:1) (periplasm), encoded by tesA.
- 2 Phosphatidylglycerol (dioctadecanoyl, n-C18:0) <-> Cardiolipin (tetraoctadecanoyl, n-C18:0) + Glycerol in the periplasm. Cardiolipin synthase (periplasmic, n-C18:0), encoded by clsB or clsA.
- Cardiolipin (tetraoctadecanoyl, n-C18:0) + H2O -> 1,2-dioctadecanoyl-sn-glycerol 3-phosphate + H+ + Phosphatidylglycerol (dioctadecanoyl, n-C18:0) in the periplasm. Cardiolipin hydrolase (periplasm, n-C18:0), no gene assigned.
- H2O + 1,2-dioctadecanoyl-sn-glycerol 3-phosphate -> Phosphate + 1,2-Diacyl-sn-glycerol (dioctadecanoyl, n-C18:0) in the periplasm. Phosphatidate phosphatase (periplasmic, n-C18:0), encoded by pgpB.
- H2O + 1,2-dioctadecanoyl-sn-glycerol 3-phosphate -> 2-octadecanoyl-sn-glycerol 3-phosphate + Octadecanoate (n-C18:0) in the periplasm. Phospholipase A1 (phosphatidate, n-C18:0) (periplasm) (EC 3.1.1.32), encoded by pldA.
- H2O + 1,2-dioctadecanoyl-sn-glycerol 3-phosphate -> Octadecanoate (n-C18:0) + 1-octadecanoyl-sn-glycerol 3-phosphate + H+ in the periplasm. Phospholipase A2 (phosphatidate, n-C18:0) (periplasm) (EC 3.1.1.4), encoded by pldA.
- 1-octadecanoyl-sn-glycerol 3-phosphate + H2O -> Glycerol 3-phosphate + Octadecanoate (n-C18:0) + H+ in the periplasm. Lysophospholipase L1 (2-acylglycerophosphotidate, n-C18:0) (periplasm) (EC 3.1.1.5), encoded by tesA.
- H2O + Phosphatidylglycerol (dioctadecanoyl, n-C18:0) -> H+ + Octadecanoate (n-C18:0) + 2-Acyl-sn-glycero-3-phosphoglycerol (n-C18:0) in the periplasm. Phospholipase A1 (phosphatidylglycerol, n-C18:0) (periplasm), encoded by pldA.
- H2O + Phosphatidylglycerol (dioctadecanoyl, n-C18:0) -> 1-Acyl-sn-glycero-3-phosphoglycerol (n-C18:0) + Octadecanoate (n-C18:0) + H+ in the periplasm. Phospholipase A2 (phosphatidylglycerol, n-C18:0) (periplasm), encoded by pldA.
- 1-Acyl-sn-glycero-3-phosphoglycerol (n-C18:0) + H2O -> Glycerophosphoglycerol + Octadecanoate (n-C18:0) + H+ in the periplasm. Lysophospholipase L1 (2-acylglycerophosphoglycerol, n-C18:0) (periplasm), encoded by tesA.
- 2 Phosphatidylglycerol (dioctadec-11-enoyl, n-C18:1) <-> Cardiolipin (tetraoctadec-11-enoyl, n-C18:1) + Glycerol in the periplasm. Cardiolipin synthase (periplasmic, n-C18:1), encoded by clsB or clsA.
- H2O + Cardiolipin (tetraoctadec-11-enoyl, n-C18:1) -> Phosphatidylglycerol (dioctadec-11-enoyl, n-C18:1) + H+ + 1,2-dioctadec-11-enoyl-sn-glycerol 3-phosphate in the periplasm. Cardiolipin hydrolase (periplasm, n-C18:1), no gene assigned.
- H2O + 1,2-dioctadec-11-enoyl-sn-glycerol 3-phosphate -> Phosphate + 1,2-Diacyl-sn-glycerol (dioctadec-11-enoyl, n-C18:1) in the periplasm. Phosphatidate phosphatase (periplasmic, n-C18:1), encoded by pgpB.
- H2O + 1,2-dioctadec-11-enoyl-sn-glycerol 3-phosphate -> Octadecenoate (n-C18:1) + 2-octadec-11-enoyl-sn-glycerol 3-phosphate in the periplasm. Phospholipase A1 (phosphatidate, n-C18:1) (periplasm), encoded by pldA.
- H2O + 1,2-dioctadec-11-enoyl-sn-glycerol 3-phosphate -> Octadecenoate (n-C18:1) + 1-octadec-11-enoyl-sn-glycerol 3-phosphate + H+ in the periplasm. Phospholipase A2 (phosphatidate, n-C18:1) (periplasm), encoded by pldA.
- 1-octadec-11-enoyl-sn-glycerol 3-phosphate + H2O -> Glycerol 3-phosphate + Octadecenoate (n-C18:1) + H+ in the periplasm. Lysophospholipase L1 (2-acylglycerophosphotidate, n-C18:1) (periplasm), encoded by tesA.
- H2O + Phosphatidylglycerol (dioctadec-11-enoyl, n-C18:1) -> Octadecenoate (n-C18:1) + 2-Acyl-sn-glycero-3-phosphoglycerol (n-C18:1) + H+ in the periplasm. Phospholipase A1 (phosphatidylglycerol, n-C18:1) (periplasm), encoded by pldA.
- H2O + Phosphatidylglycerol (dioctadec-11-enoyl, n-C18:1) -> Octadecenoate (n-C18:1) + 1-Acyl-sn-glycero-3-phosphoglycerol (n-C18:1) + H+ in the periplasm. Phospholipase A2 (phosphatidylglycerol, n-C18:1) (periplasm), encoded by pldA.
- H2O + 1-Acyl-sn-glycero-3-phosphoglycerol (n-C18:1) -> Octadecenoate (n-C18:1) + Glycerophosphoglycerol + H+ in the periplasm. Lysophospholipase L1 (2-acylglycerophosphoglycerol, n-C18:1) (periplasm), encoded by tesA.
- H2O + Phosphatidylglycerophosphate (ditetradecanoyl, n-C14:0) -> Phosphate + Phosphatidylglycerol (ditetradecanoyl, n-C14:0) in the periplasm. Phosphatidylglycerol phosphate phosphatase (periplasm, n-C14:0), encoded by pgpA or pgpB.
- H2O + Phosphatidylglycerophosphate (ditetradec-7-enoyl, n-C14:1) -> Phosphate + Phosphatidylglycerol (ditetradec-7-enoyl, n-C14:1) in the periplasm. Phosphatidylglycerol phosphate phosphatase (periplasm, n-C14:1), encoded by pgpA or pgpB.
- H2O + Phosphatidylglycerophosphate (dihexadecanoyl, n-C16:0) -> Phosphatidylglycerol (dihexadecanoyl, n-C16:0) + Phosphate in the periplasm. Phosphatidylglycerol phosphate phosphatase (periplasm, n-C16:0) (EC 3.1.3.27), encoded by pgpA or pgpB.
- Phosphatidylglycerophosphate (dihexadec-9-enoyl, n-C16:1) + H2O -> Phosphate + Phosphatidylglycerol (dihexadec-9-enoyl, n-C16:1) in the periplasm. Phosphatidylglycerol phosphate phosphatase (periplasm, n-C16:1) (EC 3.1.3.27), encoded by pgpA or pgpB.
- H2O + Phosphatidylglycerophosphate (dioctadecanoyl, n-C18:0) -> Phosphate + Phosphatidylglycerol (dioctadecanoyl, n-C18:0) in the periplasm. Phosphatidylglycerol phosphate phosphatase (periplasm, n-C18:0) (EC 3.1.3.27), encoded by pgpA or pgpB.
- H2O + Phosphatidylglycerophosphate (dioctadec-11-enoyl, n-C18:1) -> Phosphate + Phosphatidylglycerol (dioctadec-11-enoyl, n-C18:1) in the periplasm. Phosphatidylglycerol phosphate phosphatase (periplasm, n-C18:1) (EC 3.1.3.27), encoded by pgpA or pgpB.
- Phosphatidylethanolamine (didodecanoyl, n-C12:0) + H2O -> 2-Acyl-sn-glycero-3-phosphoethanolamine (n-C12:0) + Dodecanoate (n-C12:0) + H+ in the periplasm. Phospholipase A1 (phosphatidylethanolamine, n-C12:0) (periplasm), encoded by pldA.
- H2O + Phosphatidylethanolamine (ditetradecanoyl, n-C14:0) -> H+ + Tetradecanoate (n-C14:0) + 2-Acyl-sn-glycero-3-phosphoethanolamine (n-C14:0) in the periplasm. Phospholipase A1 (phosphatidylethanolamine, n-C14:0) (periplasm), encoded by pldA.
- H2O + Phosphatidylethanolamine (ditetradec-7-enoyl, n-C14:1) -> H+ + Tetradecenoate (n-C14:1) + 2-Acyl-sn-glycero-3-phosphoethanolamine (n-C14:1) in the periplasm. Phospholipase A1 (phosphatidylethanolamine, n-C14:1) (periplasm), encoded by pldA.
- H2O + Phosphatidylethanolamine (dihexadecanoyl, n-C16:0) -> H+ + 2-Acyl-sn-glycero-3-phosphoethanolamine (n-C16:0) + Hexadecanoate (n-C16:0) in the periplasm. Phospholipase A1 (phosphatidylethanolamine, n-C16:0) (periplasm) (EC 3.1.1.32), encoded by pldA.
- H2O + Phosphatidylethanolamine (dihexadec-9enoyl, n-C16:1) -> Hexadecenoate (n-C16:1) + 2-Acyl-sn-glycero-3-phosphoethanolamine (n-C16:1) + H+ in the periplasm. Phospholipase A1 (phosphatidylethanolamine, n-C16:1) (periplasm), encoded by pldA.
- Phosphatidylethanolamine (dioctadecanoyl, n-C18:0) + H2O -> 2-Acyl-sn-glycero-3-phosphoethanolamine (n-C18:0) + Octadecanoate (n-C18:0) + H+ in the periplasm. Phospholipase A1 (phosphatidylethanolamine, n-C18:0) (periplasm) (EC 3.1.1.32), encoded by pldA.
- Phosphatidylethanolamine (dioctadec-11-enoyl, n-C18:1) + H2O -> 2-Acyl-sn-glycero-3-phosphoethanolamine (n-C18:1) + Octadecenoate (n-C18:1) + H+ in the periplasm. Phospholipase A1 (phosphatidylethanolamine, n-C18:1) (periplasm), encoded by pldA.
- H2O + Phosphatidylethanolamine (didodecanoyl, n-C12:0) -> Dodecanoate (n-C12:0) + 1-Acyl-sn-glycero-3-phosphoethanolamine (n-C12:0) + H+ in the periplasm. Phospholipase A2 (phosphatidylethanolamine, n-C12:0) (periplasm), encoded by pldA.
- 1-Acyl-sn-glycero-3-phosphoethanolamine (n-C12:0) + H2O -> Dodecanoate (n-C12:0) + Sn-Glycero-3-phosphoethanolamine + H+ in the periplasm. Lysophospholipase L1 (2-acylglycerophosphoethanolamine, n-C12:0) (periplasm), encoded by tesA.
- Sn-Glycero-3-phosphoethanolamine + H2O -> Glycerol 3-phosphate + Ethanolamine + H+ in the periplasm. Glycerophosphodiester phosphodiesterase (Glycerophosphoethanolamine) (EC 3.1.4.2, 3.1.4.46), encoded by glpQ.
- H2O + Phosphatidylethanolamine (ditetradecanoyl, n-C14:0) -> H+ + Tetradecanoate (n-C14:0) + 1-Acyl-sn-glycero-3-phosphoethanolamine (n-C14:0) in the periplasm. Phospholipase A2 (phosphatidylethanolamine, n-C14:0) (periplasm), encoded by pldA.
- H2O + 1-Acyl-sn-glycero-3-phosphoethanolamine (n-C14:0) -> H+ + Sn-Glycero-3-phosphoethanolamine + Tetradecanoate (n-C14:0) in the periplasm. Lysophospholipase L1 (2-acylglycerophosphoethanolamine, n-C14:0) (periplasm), encoded by tesA.
- H2O + Phosphatidylethanolamine (ditetradec-7-enoyl, n-C14:1) -> Tetradecenoate (n-C14:1) + H+ + 1-Acyl-sn-glycero-3-phosphoethanolamine (n-C14:1) in the periplasm. Phospholipase A2 (phosphatidylethanolamine, n-C14:1) (periplasm), encoded by pldA.
- H2O + 1-Acyl-sn-glycero-3-phosphoethanolamine (n-C14:1) -> Tetradecenoate (n-C14:1) + Sn-Glycero-3-phosphoethanolamine + H+ in the periplasm. Lysophospholipase L1 (2-acylglycerophosphoethanolamine, n-C14:1) (periplasm), encoded by tesA.
- H2O + Phosphatidylethanolamine (dihexadecanoyl, n-C16:0) -> 1-Acyl-sn-glycero-3-phosphoethanolamine (n-C16:0) + H+ + Hexadecanoate (n-C16:0) in the periplasm. Phospholipase A2 (phosphatidylethanolamine, n-C16:0) (periplasm), encoded by pldA.
- 1-Acyl-sn-glycero-3-phosphoethanolamine (n-C16:0) + H2O -> Sn-Glycero-3-phosphoethanolamine + H+ + Hexadecanoate (n-C16:0) in the periplasm. Lysophospholipase L1 (2-acylglycerophosphoethanolamine, n-C16:0) (periplasm), encoded by tesA.
- Phosphatidylethanolamine (dihexadec-9enoyl, n-C16:1) + H2O -> 1-Acyl-sn-glycero-3-phosphoethanolamine (n-C16:1) + Hexadecenoate (n-C16:1) + H+ in the periplasm. Phospholipase A2 (phosphatidylethanolamine, n-C16:1) (periplasm), encoded by pldA.
- 1-Acyl-sn-glycero-3-phosphoethanolamine (n-C16:1) + H2O -> Hexadecenoate (n-C16:1) + Sn-Glycero-3-phosphoethanolamine + H+ in the periplasm. Lysophospholipase L1 (2-acylglycerophosphoethanolamine, n-C16:1) (periplasm), encoded by tesA.
- Phosphatidylethanolamine (dioctadecanoyl, n-C18:0) + H2O -> 1-Acyl-sn-glycero-3-phosphoethanolamine (n-C18:0) + Octadecanoate (n-C18:0) + H+ in the periplasm. Phospholipase A2 (phosphatidylethanolamine, n-C18:0) (periplasm), encoded by pldA.
- 1-Acyl-sn-glycero-3-phosphoethanolamine (n-C18:0) + H2O -> Octadecanoate (n-C18:0) + Sn-Glycero-3-phosphoethanolamine + H+ in the periplasm. Lysophospholipase L1 (2-acylglycerophosphoethanolamine, n-C18:0) (periplasm), encoded by tesA.
- Phosphatidylethanolamine (dioctadec-11-enoyl, n-C18:1) + H2O -> Octadecenoate (n-C18:1) + 1-Acyl-sn-glycero-3-phosphoethanolamine (n-C18:1) + H+ in the periplasm. Phospholipase A2 (phosphatidylethanolamine, n-C18:1) (periplasm), encoded by pldA.
- H2O + 1-Acyl-sn-glycero-3-phosphoethanolamine (n-C18:1) -> Octadecenoate (n-C18:1) + Sn-Glycero-3-phosphoethanolamine + H+ in the periplasm. Lysophospholipase L1 (2-acylglycerophosphoethanolamine, n-C18:1) (periplasm), encoded by tesA.